Alternate Carbon, Levulinate Metabolism in an organism or community that the file does not name
Subsystem of SRR9275439.asm1 (Gibbons-Lab/2021_microbiome_course_data), a genome-scale metabolic model of an organism or community that the file does not name. It holds 7 reactions and 2 genes.
The model file names no subsystems; reactions are grouped by the subsystem or pathway that their identifiers have in BiGG, VMH, KEGG or MetaCyc, so a group may be only a fragment of its pathway.

1. Levulinate CoA ligase (LEVUACOAL)
   4 Oxopentanoate + ATP + CoA -> 4 Oxopentanoyl CoA + AMP + Diphosphate  (cytosol)
   Genes: k141_31_16

2. 4 Oxopentanoyl CoA 4 dehydrogenase (NAD) (4OXPTCOADHx)
   4 Oxopentanoyl CoA + H+ + NADH -> 4 Hydroxypentanoyl CoA + NAD+  (cytosol)
   Genes: k141_35_92

3. 4 Hydroxypentanoyl CoA kinase (4HPTNCOAK)
   4 Hydroxypentanoyl CoA + ATP -> 4 Phosphooxypentanoyl CoA + ADP + H+  (cytosol)

4. 4 (Phosphooxy pentanoyl CoA mutase (4POPCOAM)
   4 Phosphooxypentanoyl CoA -> 3 Pentenoyl CoA + Phosphate  (cytosol)

5. 4 (Phosphooxy pentanoyl CoA mutase (4POPCOAM2)
   3 Pentenoyl CoA <-> 2 Pentenoyl CoA  (cytosol)

6. 4 (Phosphooxy pentanoyl CoA mutase (4POPCOAM3)
   2 Pentenoyl CoA + H2O -> 3-Hydroxypentoyl-CoA  (cytosol)

7. 4 Oxopentanoyl CoA 4 dehydrogenase (NADP) (4OXPTCOADHy)
   4 Oxopentanoyl CoA + H+ + NADPH -> 4 Hydroxypentanoyl CoA + NADP+  (cytosol)
   Genes: k141_35_92

Genes: k141_35_92, k141_31_16